One subsystem of iCZ843_H_2 (abzuniga22/gem3), a genome-scale metabolic model of an organism or community that the file does not name: 5 reactions and 5 genes.
The model file names no subsystems; reactions are grouped by the subsystem or pathway that their identifiers have in BiGG, VMH, KEGG or MetaCyc, so a group may be only a fragment of its pathway.

- UDP-D-xylose <-> UDP-L-arabinose in the cytoplasm. UDP-L-arabinose 4-epimerase (EC 5.1.3.5), encoded by maker_Scaffold_332-augustus-gene-0.52.
- H2O + UDP-L-arabinose -> L-Arabinose + H+ + UDP in the cytoplasm. UDP-L-arabinose degradation, encoded by GL433836.1.246.
- L-Arabinose + ATP -> ADP + beta-L-Arabinose 1-phosphate + H+ in the cytoplasm. ATP:L-arabinose 1-phosphotransferase (EC 2.7.1.46), encoded by maker_Scaffold_105-snap-gene-0.226.
- beta-L-Arabinose 1-phosphate + H+ + UDP -> Phosphate + UDP-L-arabinose in the cytoplasm. UTP:UTP-monosaccharide-1-phosphate uridylyltransferase (EC 2.7.7.37), encoded by maker_Scaffold_657-augustus-gene-0.66.
- H2O + 2 Nicotinamide adenine dinucleotide + UDP-galactose -> 3 H+ + 2 Nicotinamide adenine dinucleotide - reduced + UDP-D-galacturonate in the cytoplasm. UDP-D-galactose:NAD+ 6-oxidoreductase (EC 1.1.1.-), encoded by maker_Scaffold_944-augustus-gene-0.60.

Subsystem: Amino sugar and nucleotide sugar metabolism